Lactobacillus rhamnosus LMS2-1 (Tjmoutinho/Lactobacillus): Ubiquinone and other terpenoid-quinone biosynthesis
Organism: Lacticaseibacillus rhamnosus
7 reactions and 6 genes.
The model file names no subsystems; reactions are grouped by the subsystem or pathway that their identifiers have in BiGG, VMH, KEGG or MetaCyc, so a group may be only a fragment of its pathway.

1. L-Tyrosine:2-oxoglutarate aminotransferase, EC 2.6.1.1, 2.6.1.5, 2.6.1.57
   2-Oxoglutarate + L-Tyrosine <=> L-Glutamate + p-hydroxyphenylpyruvate  (cytosol)
   Genes: (525361_._3_._peg_._1795 or 525361_._3_._peg_._440) or (525361_._3_._peg_._2283 or 525361_._3_._peg_._2915) or (525361_._3_._peg_._386 or 525361_._3_._peg_._396)

2. all-trans-octaprenyl-diphosphate:4-hydroxybenzoate 3-octaprenyltransferase, EC 2.5.1.-, 2.5.1.39
   4-Hydroxybenzoate + Farnesylfarnesylgeraniol => PPi + H+ + 3-Octaprenyl-4-hydroxybenzoate  (cytosol)

3. 3-octaprenyl-4-hydroxybenzoate carboxy-lyase, EC 4.1.1.-
   H+ + 3-Octaprenyl-4-hydroxybenzoate => CO2 + 2-Octaprenylphenol  (cytosol)

4. rxn03397_c, EC 2.1.1.201
   S-Adenosyl-L-methionine + 2-Octaprenyl-6-methoxy-1,4-benzoquinone => S-Adenosyl-homocysteine + H+ + 2-Octaprenyl-3-methyl-6-methoxy-1,4-benzoquinone  (cytosol)

5. 2-Octaprenyl-3-methyl-6-methoxy-1,4-benzoquinone ,NADPH2:oxygen oxidoreductase, EC 1.14.13.-
   NADPH + O2 + H+ + 2-Octaprenyl-3-methyl-6-methoxy-1,4-benzoquinone => H2O + NADP + 2-Octaprenyl-3-methyl-5-hydroxy-6-methoxy-1,4-benzoquinone  (cytosol)

6. 3-demethylubiquinone-9 3-o-methyltransferase, EC 2.1.1.64
   S-Adenosyl-L-methionine + 2-Octaprenyl-3-methyl-5-hydroxy-6-methoxy-1,4-benzoquinone => S-Adenosyl-homocysteine + H+ + Ubiquinone-8  (cytosol)

7. S-adenosyl-L-methionine:3-(all-trans-octaprenyl)benzene-1,2-diol 2-O-methyltransferase, EC 2.1.1.222
   S-Adenosyl-L-methionine + 2-Octaprenyl-6-hydroxyphenol => S-Adenosyl-homocysteine + H+ + 2-Octaprenyl-6-methoxyphenol  (cytosol)